Ascorbate and aldarate metabolism - Pseudomonas sp. JY-Q
KEGG pathway psjy00053
Organism: Pseudomonas sp. JY-Q (Prokaryotes > Bacteria > other Gammaproteobacteria > Pseudomonas)
Genes are placed on KEGG's reference pathway by orthology. The organism may not use every step.
Class: Metabolism > Carbohydrate metabolism

## UDP-GlcA/GalA biosynthesis, UDP-Glc => UDP-GlcA => UDP-GalA (module M00999, complete in this genome)
1. UDP-glucose => UDP-glucuronate. UDP-glucose + H2O + 2 NAD+ <=> UDP-glucuronate + 2 NADH + 2 H+ (R00286, EC 1.1.1.22). Catalysed by UDPglucose 6-dehydrogenase: AA098_12720.
2. UDP-glucuronate <=> UDP-D-galacturonate (R01385, EC 5.1.3.6). Catalysed by UDP-glucuronate 4-epimerase: AA098_12715.

## Further reactions
- D-Glucuronolactone <=> D-Glucarate. D-Glucuronolactone + NAD+ + 2 H2O <=> D-Glucarate + NADH + H+ (R02957, EC 1.2.1.3). Catalysed by aldehyde dehydrogenase (NAD+): AA098_17115.
- D-Glucarate <=> 5-Dehydro-4-deoxy-D-glucarate. D-Glucarate <=> 5-Dehydro-4-deoxy-D-glucarate + H2O (R02752, EC 4.2.1.40). Catalysed by glucarate dehydratase: gudD (AA098_03635).
- 5-Dehydro-4-deoxy-D-glucarate <=> 2,5-Dioxopentanoate. 5-Dehydro-4-deoxy-D-glucarate <=> 2,5-Dioxopentanoate + H2O + CO2 (R02279, EC 4.2.1.41). Catalysed by 5-dehydro-4-deoxyglucarate dehydratase: AA098_11750.
- 2,5-Dioxopentanoate <=> 2-Oxoglutarate. 2,5-Dioxopentanoate + NADP+ + H2O <=> 2-Oxoglutarate + NADPH + H+ (R00264, EC 1.2.1.26, 1.2.1.3). Catalysed by aldehyde dehydrogenase (NAD+): AA098_17115; 2,5-dioxopentanoate dehydrogenase: AA098_20825, AA098_11565, AA098_11735.
- D-Glucarate <=> 2-Dehydro-3-deoxy-D-glucarate. D-Glucarate <=> 2-Dehydro-3-deoxy-D-glucarate + H2O (R08056, EC 4.2.1.40). Catalysed by glucarate dehydratase: gudD.
- D-Galacturonate => D-Galactaro-1,5-lactone. D-Galacturonate + NAD+ <=> D-Galactaro-1,5-lactone + NADH + H+ (R10841, EC 1.1.1.203). Catalysed by uronate dehydrogenase: AA098_21575.
- D-Galactarate <=> 5-Dehydro-4-deoxy-D-glucarate. D-Galactarate <=> 5-Dehydro-4-deoxy-D-glucarate + H2O (R05608, EC 4.2.1.42). Catalysed by galactarate dehydratase: garD (AA098_11740).

## Modules complete in this genome
- UDP-GlcA/GalA biosynthesis, UDP-Glc => UDP-GlcA => UDP-GalA (M00999)
